Purine synthesis in an organism or community that the file does not name
Subsystem of Psychrobacter_sp_S23_bc19_testmultiplegenomes (TheMEMOLab/SalmonMicrobialGenomeAtlas_SMGA), a genome-scale metabolic model of an organism or community that the file does not name. It holds 13 reactions and 13 genes.

1. adenylsuccinate lyase, EC 4.3.2.2
   N6-(1,2-Dicarboxyethyl)-AMP ⇌ AMP + Fumarate  (cytosol)
   Genes: Psychrobacter_sp._S23_bc19__testmultiplegenomes.RAST.CDS.1038 or Psychrobacter_sp._S23_bc19__testmultiplegenomes.RAST.CDS.1038

2. adenylosuccinate lyase, EC 4.3.2.2
   (S)-2-[5-Amino-1-(5-phospho-D-ribosyl)imidazole-4-carboxamido]succinate ⇌ 5-Amino-1-(5-Phospho-D-ribosyl)imidazole-4-carboxamide + Fumarate  (cytosol)
   Genes: Psychrobacter_sp._S23_bc19__testmultiplegenomes.RAST.CDS.1038

3. Phosphoribosylaminoimidazolecarboxamide Formyltransferase, EC 2.1.2.3
   10-Formyltetrahydrofolate + 5-Amino-1-(5-Phospho-D-ribosyl)imidazole-4-carboxamide ⇌ 5-Formamido-1-(5-phospho-D-ribosyl)imidazole-4-carboxamide + 5,6,7,8-Tetrahydrofolate  (cytosol)
   Genes: Psychrobacter_sp._S23_bc19__testmultiplegenomes.RAST.CDS.694

4. IMP Cyclohydrolase, EC 2.1.2.3, 3.5.4.10
   H2O + IMP ⇌ 5-Formamido-1-(5-phospho-D-ribosyl)imidazole-4-carboxamide  (cytosol)
   Genes: Psychrobacter_sp._S23_bc19__testmultiplegenomes.RAST.CDS.694

5. 1-(5-Phosphoribosyl)-5-amino-4-imidazolecarboxamide:pyrophosphate phosphoribosyltransferase
   5-Amino-4-imidazolecarboxyamide + 5-Phospho-alpha-D-ribose 1-diphosphate → 5-Amino-1-(5-Phospho-D-ribosyl)imidazole-4-carboxamide + H+ + Diphosphate  (cytosol)
   Genes: Psychrobacter_sp._S23_bc19__testmultiplegenomes.RAST.CDS.1111 or Psychrobacter_sp._S23_bc19__testmultiplegenomes.RAST.CDS.1110

6. phosphoribosylaminoimidazole carboxylase (mutase rxn), EC 5.4.99.18
   5-amino-1-(5-phospho-D-ribosyl)imidazole-4-carboxylate ⇌ 5-phosphoribosyl-5-carboxyaminoimidazole  (cytosol)
   Genes: Psychrobacter_sp._S23_bc19__testmultiplegenomes.RAST.CDS.2463

7. Glutamine Phosphoribosyldiphosphate Amidotransferase, EC 2.4.2.14
   L-glutamine + H2O + 5-Phospho-alpha-D-ribose 1-diphosphate → L-glutamate + Diphosphate + 5-Phospho-beta-D-ribosylamine  (cytosol)
   Genes: Psychrobacter_sp._S23_bc19__testmultiplegenomes.RAST.CDS.986

8. phosphoribosylglycinamide synthetase
   ATP + Glycine + 5-Phospho-beta-D-ribosylamine → ADP + N1-(5-Phospho-D-ribosyl)glycinamide + H+ + phosphate  (cytosol)
   Genes: Psychrobacter_sp._S23_bc19__testmultiplegenomes.RAST.CDS.1381

9. phosphoribosylglycinamide formyltransferase, irreversible
   10-Formyltetrahydrofolate + N1-(5-Phospho-D-ribosyl)glycinamide → N2-Formyl-N1-(5-phospho-D-ribosyl)glycinamide + H+ + 5,6,7,8-Tetrahydrofolate  (cytosol)
   Genes: Psychrobacter_sp._S23_bc19__testmultiplegenomes.RAST.CDS.518

10. Phosphoribosylformylglycinamidine Synthase, EC 6.3.5.3
   ATP + N2-Formyl-N1-(5-phospho-D-ribosyl)glycinamide + L-glutamine + H2O → ADP + 2-(Formamido)-N1-(5-phospho-D-ribosyl)acetamidine + L-glutamate + H+ + phosphate  (cytosol)
   Genes: (Psychrobacter_sp._S23_bc19__testmultiplegenomes.RAST.CDS.2580 or Psychrobacter_sp._S23_bc19__testmultiplegenomes.RAST.CDS.2577) and (Psychrobacter_sp._S23_bc19__testmultiplegenomes.RAST.CDS.2577 or Psychrobacter_sp._S23_bc19__testmultiplegenomes.RAST.CDS.2580)

11. phosphoribosylaminoimidazole synthase, EC 6.3.3.1
   ATP + 2-(Formamido)-N1-(5-phospho-D-ribosyl)acetamidine → ADP + 5-amino-1-(5-phospho-D-ribosyl)imidazole + 2 H+ + phosphate  (cytosol)
   Genes: Psychrobacter_sp._S23_bc19__testmultiplegenomes.RAST.CDS.519

12. phosphoribosylaminoimidazole carboxylase, EC 6.3.4.18
   5-amino-1-(5-phospho-D-ribosyl)imidazole + ATP + Bicarbonate → 5-phosphoribosyl-5-carboxyaminoimidazole + ADP + H+ + phosphate  (cytosol)
   Genes: Psychrobacter_sp._S23_bc19__testmultiplegenomes.RAST.CDS.2464

13. phosphoribosylaminoimidazolesuccinocarboxamide synthase, EC 6.3.2.6
   5-amino-1-(5-phospho-D-ribosyl)imidazole-4-carboxylate + L-aspartate + ATP → (S)-2-[5-Amino-1-(5-phospho-D-ribosyl)imidazole-4-carboxamido]succinate + ADP + H+ + phosphate  (cytosol)
   Genes: Psychrobacter_sp._S23_bc19__testmultiplegenomes.RAST.CDS.2643